Reactions with no subsystem in Staphylococcus aureus HI049B
Subsystem of AGORA2 Staphylococcus aureus HI049B, a genome-scale metabolic model of Staphylococcus aureus HI049B, version 2.01. It holds 15 reactions and 21 genes.

reaction | equation | compartment | EC | gene rule | PMID
ATP synthase (four protons for one ATP) | ADP [cytosol] + 4 H+ [extracellular space] + phosphate [cytosol] => ATP [cytosol] + H2O [cytosol] + 3 H+ [cytosol] | several | 3.6.3.14 | unknown gene and SUW_RS12170 and SUW_RS12165 and SUW_RS12155 and unknown genes and SUW_RS12160 and SUW_RS12150 and unknown gene | -
cytochrome oxidase bd (ubiquinol-8: 2 protons) | 2 H+ [cytosol] + 0.5 O2 [cytosol] + Ubiquinol-8 [cytosol] => H2O [cytosol] + 2 H+ [extracellular space] + Ubiquinone-8 [cytosol] | several | 1.10.3.14 | 1156996.3.515.peg or 1156996.3.516_19.peg | -
hydrogenase (ubiquinone-8: 2 protons) | Hydrogen [cytosol] + 2 H+ [cytosol] + Ubiquinone-8 [cytosol] => 2 H+ [extracellular space] + Ubiquinol-8 [cytosol] | several | 1.12.99.6 | unknown genes and SUW_RS06750 | -
NADH dehydrogenase (ubiquinone-8 ) | H+ + NADH + Ubiquinone-8 => NAD+ + Ubiquinol-8 | cytosol | 1.6.5.3 | (SUW_RS06025 or SUW_RS06040) or SUW_RS17320 | -
Nitrate reductase (Ubiquinol-8) | 2 H+ [cytosol] + Nitrate [cytosol] + Ubiquinol-8 [cytosol] => H2O [cytosol] + 2 H+ [extracellular space] + Nitrite [cytosol] + Ubiquinone-8 [cytosol] | several | 1.7.99.4 | 1156996.3.1875_3.peg or 1156996.3.1876_4.peg or 1156996.3.1877_2.peg or 1156996.3.1878_1.peg | -
nitrite Reductase (NADH) | 5 H+ + 3 NADH + Nitrite => 2 H2O + 3 NAD+ + Ammonium | cytosol | 1.7.1.15 | 1156996.3.1880_52.peg or 1156996.3.1881_49.peg | -
Nitrite reductase (NADP) | 5 H+ + 3 NADPH + Nitrite => 2 H2O + 3 NADP+ + Ammonium | cytosol | 1.7.1.4 | 1156996.3.1880_52.peg or 1156996.3.1881_49.peg | -
Cytochrome oxidase, proton pump (Menaquinol) | 4 H+ [cytosol] + Menaquinol 8 [cytosol] + 0.5 O2 [cytosol] => H2O [cytosol] + 4 H+ [extracellular space] + Menaquinone 8 [cytosol] | several | 1.10.3.12 | 1156996.3.488_10.peg or 1156996.3.489_9.peg or 1156996.3.490_11.peg or 1156996.3.491_12.peg | -
NADH dehydrogenase (menaquinone-8 & 0 protons) | H+ + Menaquinone 8 + NADH => Menaquinol 8 + NAD+ | cytosol | 1.6.5.3 | (SUW_RS06025 or SUW_RS06040) or SUW_RS17320 | -
cytochrome oxidase bd (menaquinol-8: 2 protons) | 2 H+ [cytosol] + Menaquinol 8 [cytosol] + 0.5 O2 [cytosol] => H2O [cytosol] + 2 H+ [extracellular space] + Menaquinone 8 [cytosol] | several | 1.10.3.12 | 1156996.3.515.peg or 1156996.3.516_19.peg | -
bio1 | 0.0030965 10-Formyltetrahydrofolate + 0.0030965 2-Demethylmenaquinone 8 + 0.0030965 5-Methyltetrahydrofolate + 0.0030965 acyl carrier protein + 0.025011 Peptidoglycan polymer (n subunits) + 0.0030965 Adenosylcobalamin + 0.42793 L-alanine + 0.0030965 S-Adenosyl-L-methionine + 0.2467 L-arginine + 0.20083 L-asparagine + 0.20083 L-aspartate + 40.1102 ATP + 0.0030965 calcium(2+) + 0.0030965 Chloride + 0.010648 cardiolipin (tetraoctadecanoyl, n-C18:0) + 0.010648 cardiolipin (14-methyl-hexadecanoyl, anteiso-C17) + 0.010648 cardiolipin (15-methyl-hexadecanoyl, iso-C17) + 0.0030965 CoA + 0.0030965 Co2+ + 0.084104 CTP + 0.0030965 Cu2+ + 0.076147 L-cysteine + 0.021536 dATP + 0.010511 dCTP + 0.010511 dGTP + DNA replication + 0.021536 dTTP + 0.0030965 FAD + 0.0030965 Fe2+ + 0.0030965 Fe3+ + 0.21909 L-glutamine + 0.21909 L-glutamate + 0.50987 Glycine + 0.001806 glycerol teichoic acid (n=45), linked, unsubstituted + 0.001806 glycerol teichoic acid (n=45), linked, D-ala substituted + 0.001806 glycerol teichoic acid (n=45), linked, glucose substituted + 0.0030965 Reduced glutathione + 0.13541 GTP + 35.5403 H2O + 0.079264 L-histidine + 0.2418 L-isoleucine + 0.0030965 potassium + 0.37539 L-leucine + 0.28544 L-lysine + 0.1278 L-methionine + 0.0030965 magnesium + 0.0030965 Mn2+ + 0.0030965 Menaquinone 8 + 0.0030965 NAD+ + 0.0030965 NADP+ + 0.010648 phosphatidylethanolamine (dioctadecanoyl, n-C18:0) + 0.010648 Phosphatidylethanolamine (14-methyl-hexadecanoyl, anteiso-C17) + 0.010648 Phosphatidylethanolamine (15-methyl-hexadecanoyl, iso-C17) + 0.010648 Phosphatidylglycerol (dioctadecanoyl, n-C18:0) + 0.010648 Phosphatidylglycerol (14-methyl-hexadecanoyl, anteiso-C17) + 0.010648 Phosphatidylglycerol (15-methyl-hexadecanoyl, iso-C17) + 0.15452 L-phenylalanine + 0.0030965 Protoheme + 0.18435 L-proline + Protein biosynthesis + 0.0030965 Putrescine + 0.0030965 Pyridoxal 5-phosphate + 0.0030965 Ubiquinone-8 + 0.0030965 Riboflavin + RNA transcription + 0.17946 L-serine + 0.0030965 Siroheme + 0.0030965 sulfate + 0.0030965 Spermidine + 0.001885 minor teichoic acid (acetylgalactosamine glucose phosphate, n=30) + 0.001806 teichuronic acid (GlcA + GalNac, 45 repeating unit) + 0.0030965 5,6,7,8-Tetrahydrofolate + 0.0030965 Thiamine diphosphate + 0.21107 L-threonine + 0.047202 L-tryptophan + 0.12068 L-tyrosine + 0.025011 Undecaprenyl diphosphate + 0.001806 UDP-D-glucuronate + 0.090832 UTP + 0.35223 L-valine + 0.0030965 Zinc => 0.025011 Peptidoglycan polymer (n-1 subunits) + 40 ADP + 0.0030965 apoprotein + Produced biomass + 0.0030965 Cobinamide + 0.0030965 5,6-Dimethylbenzimidazole + 40 H+ + 39.9969 phosphate + 0.48461 Diphosphate | cytosol | - | - | -
Nitrate reductase (Menaquinol-8) | 2 H+ [cytosol] + Menaquinol 8 [cytosol] + Nitrate [cytosol] => H2O [cytosol] + 2 H+ [extracellular space] + Menaquinone 8 [cytosol] + Nitrite [cytosol] | several | 1.7.99.4 | 1156996.3.1875_3.peg or 1156996.3.1876_4.peg or 1156996.3.1877_2.peg or 1156996.3.1878_1.peg | -
Trimethylamine N-oxide reductase (menaquinol 8) | H+ + Menaquinol 8 + Trimethylamine N-oxide => H2O + Menaquinone 8 + trimethylamine | cytosol | 1.6.6.9 | - | -
NADH dehydrogenase (demethylmenaquinone-8 & 0 protons) | 2-Demethylmenaquinone 8 + H+ + NADH => 2-Demethylmenaquinol 8 + NAD+ | cytosol | 1.6.5.3 | (SUW_RS06025 or SUW_RS06040) or SUW_RS17320 | -
Trimethylamine N-oxide reductase (demethylmenaquinol 8) | 2-Demethylmenaquinol 8 + H+ + Trimethylamine N-oxide => 2-Demethylmenaquinone 8 + H2O + trimethylamine | cytosol | 1.6.6.9 | - | -

Genes: SUW_RS12170, SUW_RS12165, SUW_RS12155, SUW_RS12160, SUW_RS12150, 1156996.3.488_10.peg, 1156996.3.489_9.peg, 1156996.3.490_11.peg, 1156996.3.491_12.peg, 1156996.3.515.peg, 1156996.3.516_19.peg, SUW_RS06750, SUW_RS06025, SUW_RS06040, SUW_RS17320, 1156996.3.1875_3.peg, 1156996.3.1876_4.peg, 1156996.3.1877_2.peg, 1156996.3.1878_1.peg, 1156996.3.1880_52.peg, 1156996.3.1881_49.peg